model_updatedBiggDatabase (BioSystemsUM/bit-analysis): Reactions with no subsystem (part 6 of 6)
Organism: an organism or community that the file does not name
789 reactions and 475 genes.

- ACP m Acyl carrier protein + accoa m Acetyl-CoA → acACP m Acetyl-ACP + coa m Coenzyme A in the mitochondria. ACP m+accoa m→acACP m+coa m (EC 2.3.1.180, 2.3.1.179, 2.3.1.86, 2.3.1.85, 2.3.1.41, 2.3.1.38), encoded by NP_216762 or NP_216898.
- 14glun c 1 4 alpha D Glucosyl n C6H12O6 → glycogen c Glycogen C6H10O5 + h2o c H2O H2O in the cytosol. 14glun c→glycogen c+h2o c, encoded by NP_215842.
- glycogen c Glycogen C6H10O5 → bglycogen c Branching glycogen in the cytosol. glycogen c→bglycogen c (EC 2.4.1.18), encoded by NP_215842.
- bglycogen c Branching glycogen → glycogen c Glycogen C6H10O5 in the cytosol. bglycogen c→glycogen c (EC 2.4.1.18), encoded by YP_177821.
- suchms c O-Succinyl-L-homoserine + ch4s c Methanethiol CH4S → h c H+ + met L c L-Methionine + succ c Succinate in the cytosol. suchms c+ch4s c→h c+met L c+succ c (EC 4.2.99.9), encoded by NP_214905 or NP_215595 or NP_217857.
- h2o e H2O H2O + gthrd e Reduced glutathione ⇌ glu L e L-Glutamate + cgly e Cys Gly C5H10N2O3S in the extracellular space. gthrd e+h2o e⇌cgly e+glu L e (EC 3.4.19.13), encoded by NP_216910 or NP_215287.
- ser L m L-Serine + thf m 5,6,7,8-Tetrahydrofolate ⇌ gly m Glycine + mlthf m 5,10-Methylenetetrahydrofolate + h2o m H2O H2O in the mitochondria. ser L m+thf m⇌gly m+h2o m+mlthf m (EC 2.1.2.1), encoded by YP_177787 or NP_214584.
- ptth c Pantetheine + atp c ATP C10H12N5O13P3 → adp c ADP C10H12N5O10P2 + pan4p c Pantetheine 4'-phosphate + h c H+ in the cytosol. atp c+ptth c→adp c+h c+pan4p c (EC 2.7.1.33, 2.7.1.34), encoded by NP_215608.
- asp L m L-Aspartate + trnaasp m TRNA(Asp) + atp m ATP C10H12N5O13P3 → amp m AMP C10H12N5O7P + ppi m Diphosphate + asptrna m L-Aspartyl-tRNA(Asp) in the mitochondria. asp L m+atp m+trnaasp m→amp m+asptrna m+ppi m (EC 6.1.1.12, 6.1.1.23), encoded by NP_217088.
- ser L c L-Serine + trnasecys c TRNA(SeCys) + atp c ATP C10H12N5O13P3 → amp c AMP C10H12N5O7P + ppi c Diphosphate + sertrna sec c L-Seryl-tRNA(Sec) in the cytosol. atp c+ser L c+trnasecys c→amp c+ppi c+sertrna sec c (EC 6.1.1.11), encoded by NP_218351.
- dhnpt c Dihydroneopterin ⇌ 2ahhmp c 2 Amino 4 hydroxy 6 hydroxymethyl 7 8 dihydropteridine C7H9N5O2 + gcald c Glycolaldehyde in the cytosol. dhnpt c⇌gcald c+2ahhmp c, encoded by YP_177996.
- h2o c H2O H2O + acgam6p c N-Acetyl-D-glucosamine 6-phosphate → ac c Acetate + gam6p c D-Glucosamine 6-phosphate in the cytosol. acgam6p c+h2o c→ac c+gam6p c (EC 3.5.1.25), encoded by NP_217849.
- 4abz c 4-Aminobenzoate + 2ahhmd c 2 Amino 4 hydroxy 6 hydroxymethyl 7 8 dihydropteridine diphosphate C7H8N5O8P2 → dhpt c Dihydropteroate + ppi c Diphosphate in the cytosol. 4abz c+2ahhmd c→dhpt c+ppi c (EC 2.5.1.15), encoded by NP_215723 or YP_177997.
- trnatyr c TRNA(Tyr) + tyr L c L-Tyrosine + atp c ATP C10H12N5O13P3 → amp c AMP C10H12N5O7P + tyrtrna c L-Tyrosyl-tRNA(Tyr) + ppi c Diphosphate in the cytosol. atp c+trnatyr c+tyr L c→amp c+ppi c+tyrtrna c (EC 6.1.1.1), encoded by NP_216205.
- udcpdp p Undecaprenyl diphosphate + h2o p H2O H2O → h p H+ + udcpp p Undecaprenyl phosphate + pi p Phosphate in the periplasm. h2o p+udcpdp p→h p+pi p+udcpp p, encoded by NP_216652.
- dtdp c DTDP C10H13N2O11P2 + atp c ATP C10H12N5O13P3 ⇌ adp c ADP C10H12N5O10P2 + dttp c DTTP C10H13N2O14P3 in the cytosol. atp c+dtdp c⇌adp c+dttp c (EC 2.7.4.6), encoded by NP_216961.
- h2o c H2O H2O + gtp c GTP C10H12N5O14P3 → for c Formate + h c H+ + ahdt c 2-Amino-4-hydroxy-6-(erythro-1,2,3-trihydroxypropyl)dihydropteridine triphosphate in the cytosol. gtp c+h2o c→ahdt c+for c+h c (EC 3.5.4.16), encoded by NP_218126.
- lcts p Lactose C12H22O11 + h2o p H2O H2O → gal p D-Galactose + glc D p D-Glucose in the periplasm. h2o p+lcts p→gal p+glc D p (EC 3.2.1.108, 3.2.1.23), encoded by NP_214700.
- asp L c L-Aspartate → fum c Fumarate + nh4 c Ammonium in the cytosol. asp L c→fum c+nh4 c (EC 4.3.1.1), encoded by NP_215614.
- 2hh24dd c 2-Hydroxyhepta-2-4-dienedioate ⇌ 2ohed c 2-Oxohept-3-ene-1,7-dioate in the cytosol. 2hh24dd c⇌2ohed c, encoded by NP_217509.
- 2ohed c 2-Oxohept-3-ene-1,7-dioate + h2o c H2O H2O → 24dhhed c 2,4-Dihydroxyhept-2-enedioate in the cytosol. h2o c+2ohed c→24dhhed c, encoded by NP_218053.
- gdp c GDP C10H12N5O11P2 + atp c ATP C10H12N5O13P3 ⇌ adp c ADP C10H12N5O10P2 + gtp c GTP C10H12N5O14P3 in the cytosol. atp c+gdp c⇌adp c+gtp c (EC 2.7.4.6), encoded by NP_216961.
- ile L c L-Isoleucine + trnaile c TRNA(Ile) + atp c ATP C10H12N5O13P3 → amp c AMP C10H12N5O7P + iletrna c L-Isoleucyl-tRNA(Ile) + ppi c Diphosphate in the cytosol. atp c+ile L c+trnaile c→amp c+iletrna c+ppi c (EC 6.1.1.5), encoded by NP_216052.
- drib c Deoxyribose C5H10O4 + atp c ATP C10H12N5O13P3 → adp c ADP C10H12N5O10P2 + h c H+ + 2dr5p c 2-Deoxy-D-ribose 5-phosphate in the cytosol. atp c+drib c→2dr5p c+adp c+h c (EC 2.7.1.15), encoded by NP_216952.
- 2dr5p c 2-Deoxy-D-ribose 5-phosphate → acald c Acetaldehyde + g3p c Glyceraldehyde 3-phosphate in the cytosol. 2dr5p c→acald c+g3p c (EC 4.1.2.4), encoded by NP_214992.
- coa x Coenzyme A + 3otdcoa x 3-Oxotetradecanoyl-CoA → accoa x Acetyl-CoA + ddcacoa x Dodecanoyl-CoA (n-C12:0CoA) in the peroxisome/glyoxysome. 3otdcoa x+coa x→accoa x+ddcacoa x (EC 2.3.1.9, 2.3.1.16), encoded by NP_218073 or NP_218063 or NP_215374 or NP_215839 or NP_214757 or NP_215590.
- cdpdhdecg c CDP-1,2-dihexadecanoylglycerol + h2o c H2O H2O → 2 h c H+ + cmp c CMP C9H12N3O8P + pa160 c 1,2-dihexadecanoyl-sn-glycerol 3-phosphate in the cytosol. cdpdhdecg c+h2o c→cmp c+2.0h c+pa160 c (EC 3.6.1.26), encoded by NP_216805.
- mqn8 c Menaquinone 8 + dhor S c (S)-Dihydroorotate → mql8 c Menaquinol 8 + orot c Orotate C5H3N2O4 in the cytosol. dhor S c+mqn8 c→mql8 c+orot c, encoded by NP_216655.
- trnaasp c TRNA(Asp) + asp L c L-Aspartate + atp c ATP C10H12N5O13P3 → amp c AMP C10H12N5O7P + asptrna c L-Aspartyl-tRNA(Asp) + ppi c Diphosphate in the cytosol. asp L c+atp c+trnaasp c→amp c+asptrna c+ppi c (EC 6.1.1.12, 6.1.1.23), encoded by NP_217088.
- coa x Coenzyme A + atp x ATP C10H12N5O13P3 + hexc x Hexacosanoate n C260 C26H51O2 ⇌ ppi x Diphosphate + amp x AMP C10H12N5O7P + hexccoa x Hexacosanoyl CoA n C260CoA C47H82N7O17P3S in the peroxisome/glyoxysome. atp x+coa x+hexc x⇌amp x+hexccoa x+ppi x, encoded by NP_215722.
- coa x Coenzyme A + atp x ATP C10H12N5O13P3 + ttc x Tetracosanoate n C240 C24H47O2 ⇌ ppi x Diphosphate + amp x AMP C10H12N5O7P + ttccoa_x_Tetracosanoyl CoA n C240CoA C45H78N7O17P3S in the peroxisome/glyoxysome. atp x+coa x+ttc x⇌amp x+ppi x+ttccoa x, encoded by NP_215722.
- dtbt c Dethiobiotin + 2 s c Sulfur → h c H+ + btn c Biotin + h2s c Hydrogen sulfide in the cytosol. dtbt c+2.0s c→btn c+h c+h2s c (EC 2.8.1.6), encoded by NP_216105.
- dcmp c DCMP C9H12N3O7P + atp c ATP C10H12N5O13P3 ⇌ adp c ADP C10H12N5O10P2 + dcdp c DCDP C9H12N3O10P2 in the cytosol. atp c+dcmp c⇌adp c+dcdp c (EC 2.7.4.25, 2.7.4.14, 2.7.4.13), encoded by NP_216228.
- dcdp c DCDP C9H12N3O10P2 + atp c ATP C10H12N5O13P3 ⇌ adp c ADP C10H12N5O10P2 + dctp c DCTP C9H12N3O13P3 in the cytosol. atp c+dcdp c⇌adp c+dctp c (EC 2.7.4.6), encoded by NP_216961.
- prfp c 1-(5-Phosphoribosyl)-5-[(5-phosphoribosylamino)methylideneamino]imidazole-4-carboxamide ⇌ prlp c 5-[(5-phospho-1-deoxyribulos-1-ylamino)methylideneamino]-1-(5-phosphoribosyl)imidazole-4-carboxamide in the cytosol. prfp c⇌prlp c (EC 5.3.1.16), encoded by NP_216119 or NP_216121.
- dump c DUMP C9H11N2O8P + atp c ATP C10H12N5O13P3 → adp c ADP C10H12N5O10P2 + dudp c DUDP C9H11N2O11P2 in the cytosol. atp c+dump c→adp c+dudp c (EC 2.7.4.4, 2.7.4.9, 2.7.4.13), encoded by NP_216228 or NP_217399.
- dump c DUMP C9H11N2O8P + atp c ATP C10H12N5O13P3 ⇌ adp c ADP C10H12N5O10P2 + dudp c DUDP C9H11N2O11P2 in the cytosol. atp c+dump c⇌adp c+dudp c (EC 2.7.4.4, 2.7.4.9, 2.7.4.13), encoded by NP_215247 or NP_217399.
- asp L c L-Aspartate + h2o c H2O H2O + o2 c O2 O2 → h2o2 c Hydrogen peroxide + oaa c Oxaloacetate + nh4 c Ammonium in the cytosol. asp L c+h2o c+o2 c→h2o2 c+nh4 c+oaa c (EC 1.4.3.16, 1.4.3.2), encoded by NP_214762 or NP_216111 or NP_217835 or NP_216068.
- h2o c H2O H2O + 6dg c D Gal alpha 1 6D Glucose C12H22O11 → gal c D-Galactose + glc D c D-Glucose in the cytosol. h2o c+6dg c→gal c+glc D c (EC 3.2.1.22, 3.2.1.20), encoded by NP_216987 or NP_214640.
- gal c D-Galactose + atp c ATP C10H12N5O13P3 → adp c ADP C10H12N5O10P2 + h c H+ + gal1p c Alpha-D-Galactose 1-phosphate in the cytosol. atp c+gal c→adp c+gal1p c+h c (EC 2.7.1.6), encoded by NP_215134.
- h2o c H2O H2O + hkndd c 2-Hydroxy-6-oxonona-2,4-diene-1,9-dioate → h c H+ + op4en c 2-Oxopent-4-enoate + succ c Succinate in the cytosol. h2o c+hkndd c→h c+op4en c+succ c (EC 3.7.1.14), encoded by NP_218086.
- op4en c 2-Oxopent-4-enoate + h2o c H2O H2O → 4h2opntn c 4-Hydroxy-2-oxopentanoate in the cytosol. h2o c+op4en c→4h2opntn c (EC 4.2.1.80), encoded by NP_218053.
- 4h2opntn c 4-Hydroxy-2-oxopentanoate → acald c Acetaldehyde + pyr c Pyruvate in the cytosol. 4h2opntn c→acald c+pyr c (EC 4.1.3.39), encoded by NP_217986 or NP_218051.
- icit x Isocitrate + nadp x Nicotinamide adenine dinucleotide phosphate → co2 x CO2 CO2 + akg x 2-Oxoglutarate + nadph x Nicotinamide adenine dinucleotide phosphate - reduced in the peroxisome/glyoxysome. icit x+nadp x→akg x+co2 x+nadph x (EC 1.1.1.42), encoded by NP_217856.
- cyan c Hydrogen cyanide + mercppyr c Mercaptopyruvate → h c H+ + tcynt c Thiocyanate + pyr c Pyruvate in the cytosol. cyan c+mercppyr c→h c+pyr c+tcynt c (EC 2.8.1.2), encoded by NP_215330 or NP_217633 or NP_217800 or NP_216807.
- athr L c L-Allo-threonine → acald c Acetaldehyde + gly c Glycine in the cytosol. athr L c→acald c+gly c, encoded by YP_177787 or NP_214584.
- trnaser c TRNA(Ser) + ser L c L-Serine + atp c ATP C10H12N5O13P3 → amp c AMP C10H12N5O7P + sertrna c L-Seryl-tRNA(Ser) + ppi c Diphosphate in the cytosol. atp c+ser L c+trnaser c→amp c+ppi c+sertrna c (EC 6.1.1.11), encoded by NP_218351.
- cdpdddecg c CDP-1,2-didodecanoylglycerol + h2o c H2O H2O → 2 h c H+ + cmp c CMP C9H12N3O8P + pa120 c 1,2-didodecanoyl-sn-glycerol 3-phosphate in the cytosol. cdpdddecg c+h2o c→cmp c+2.0h c+pa120 c (EC 3.6.1.26), encoded by NP_216805.
- coa x Coenzyme A + 3oacoa x 3-Oxoacyl-CoA → acoa x Acyl-CoA + accoa x Acetyl-CoA in the peroxisome/glyoxysome. coa x+3oacoa x→accoa x+acoa x (EC 2.3.1.16), encoded by NP_218073 or NP_218063 or NP_215374 or NP_215839 or NP_214757 or NP_215590.
- progly c L-Prolinylglycine + h2o c H2O H2O → pro L c L-Proline + gly c Glycine in the cytosol. h2o c+progly c→gly c+pro L c, encoded by NP_216729.
- dgmp c DGMP C10H12N5O7P + atp c ATP C10H12N5O13P3 ⇌ adp c ADP C10H12N5O10P2 + dgdp c DGDP C10H12N5O10P2 in the cytosol. atp c+dgmp c⇌adp c+dgdp c (EC 2.7.4.8, 2.7.4.12, 2.7.4.13), encoded by NP_215905.
- dgdp c DGDP C10H12N5O10P2 + atp c ATP C10H12N5O13P3 ⇌ adp c ADP C10H12N5O10P2 + dgtp c DGTP C10H12N5O13P3 in the cytosol. atp c+dgdp c⇌adp c+dgtp c (EC 2.7.4.6), encoded by NP_216961.
- xtsn c Xanthosine + h2o c H2O H2O → rib D c D-Ribose + xan c Xanthine in the cytosol. h2o c+xtsn c→rib D c+xan c (EC 3.2.2.1), encoded by NP_217910.
- mqn8 c Menaquinone 8 + asp L c L-Aspartate → mql8 c Menaquinol 8 + h c H+ + iasp c Iminoaspartate in the cytosol. asp L c+mqn8 c→h c+iasp c+mql8 c, encoded by NP_214762 or NP_216111 or NP_217835 or NP_216068.
- coa x Coenzyme A + 3ohxccoa x 3 Oxohexacosyl CoA C47H80N7O18P3S → accoa x Acetyl-CoA + ttccoa_x_Tetracosanoyl CoA n C240CoA C45H78N7O17P3S in the peroxisome/glyoxysome. 3ohxccoa x+coa x→accoa x+ttccoa x, encoded by NP_218073 or NP_218063 or NP_215374 or NP_215839 or NP_214757 or NP_215590.
- ptth c Pantetheine + h2o c H2O H2O → cysam c Cysteamine C2H8NS + pnto R c (R)-Pantothenate in the cytosol. h2o c+ptth c→pnto R c+cysam c (EC 3.5.1.92), encoded by YP_177955.
- pnto R c (R)-Pantothenate + atp c ATP C10H12N5O13P3 → adp c ADP C10H12N5O10P2 + h c H+ + 4ppan c D-4'-Phosphopantothenate in the cytosol. atp c+pnto R c→4ppan c+adp c+h c (EC 2.7.1.33), encoded by NP_215608.
- fum m Fumarate + h2o m H2O H2O ⇌ mal L m L-Malate in the mitochondria. fum m+h2o m⇌mal L m (EC 4.2.1.2), encoded by NP_215614.
- man1p c D-Mannose 1-phosphate ⇌ man6p c D-Mannose 6-phosphate in the cytosol. man1p c⇌man6p c (EC 5.4.2.8), encoded by NP_217825.
- asp L c L-Aspartate + o2 c O2 O2 → h2o2 c Hydrogen peroxide + h c H+ + iasp c Iminoaspartate in the cytosol. asp L c+o2 c→h c+h2o2 c+iasp c (EC 1.4.3.16), encoded by NP_214762 or NP_216111 or NP_217835 or NP_216068.
- 3 h2o c H2O H2O + gtp c GTP C10H12N5O14P3 → for c Formate + 2 h c H+ + ppi c Diphosphate + 25dhpp c 2 5 Diamino 6 hydroxy 4 5 phosphoribosylamino pyrimidine C9H14N5O8P in the cytosol. gtp c+3.0h2o c→for c+2.0h c+ppi c+25dhpp c, encoded by YP_177851 or NP_215931.
- dhor S c (S)-Dihydroorotate + q8 c Ubiquinone-8 → q8h2 c Ubiquinol-8 + orot c Orotate C5H3N2O4 in the cytosol. dhor S c+q8 c→orot c+q8h2 c, encoded by NP_216655.
- h2o c H2O H2O + mi1p D c 1D-myo-Inositol 1-phosphate → pi c Phosphate + inost c Myo-Inositol in the cytosol. h2o c+mi1p D c→inost c+pi c (EC 3.1.3.25), encoded by NP_216120.
- trnatrp m TRNA(Trp) + atp m ATP C10H12N5O13P3 + trp L m L-Tryptophan → trptrna m L-Tryptophanyl-tRNA(Trp) + amp m AMP C10H12N5O7P + ppi m Diphosphate in the mitochondria. atp m+trnatrp m+trp L m→amp m+ppi m+trptrna m (EC 6.1.1.2), encoded by NP_217853.
- ind3acnl c Indole 3 acetonitrile C10H8N2 + 2 h2o c H2O H2O → ind3ac c Indole 3 acetate C10H8NO2 + nh4 c Ammonium in the cytosol. 2.0h2o c+ind3acnl c→nh4 c+ind3ac c (EC 3.5.5.1), encoded by NP_214994.
- f1p c D-Fructose 1-phosphate + atp c ATP C10H12N5O13P3 → adp c ADP C10H12N5O10P2 + h c H+ + fdp c D-Fructose 1,6-bisphosphate in the cytosol. atp c+f1p c→adp c+fdp c+h c (EC 2.7.1.56), encoded by NP_216545.
- isomal c Isomaltose C12H22O11 + h2o c H2O H2O → 2 glc D c D-Glucose in the cytosol. h2o c+isomal c→2.0glc D c (EC 3.2.1.10), encoded by NP_216987 or NP_214640.
- coa x Coenzyme A + 3odcoa x 3-Oxodecanoyl-CoA → accoa x Acetyl-CoA + occoa x Octanoyl-CoA (n-C8:0CoA) in the peroxisome/glyoxysome. 3odcoa x+coa x→accoa x+occoa x (EC 2.3.1.9, 2.3.1.16), encoded by NP_218073 or NP_218063 or NP_215374 or NP_215839 or NP_214757 or NP_215590.
- cdpdtdecg c CDP-1,2-ditetradecanoylglycerol + h2o c H2O H2O → 2 h c H+ + cmp c CMP C9H12N3O8P + pa140 c 1,2-ditetradecanoyl-sn-glycerol 3-phosphate in the cytosol. cdpdtdecg c+h2o c→cmp c+2.0h c+pa140 c (EC 3.6.1.26), encoded by NP_216805.
- 3hddcoa c (S)-3-Hydroxydodecanoyl-CoA ⇌ dd2coa c Trans-Dodec-2-enoyl-CoA + h2o c H2O H2O in the cytosol. 3hddcoa c⇌dd2coa c+h2o c (EC 4.2.1.17, 4.2.1.74), encoded by NP_215375.
- 23dhmb c (R)-2,3-Dihydroxy-3-methylbutanoate → 3mob c 3-Methyl-2-oxobutanoate + h2o c H2O H2O in the cytosol. 23dhmb c→3mob c+h2o c (EC 4.2.1.9), encoded by NP_214703.
- asp L c L-Aspartate + q8 c Ubiquinone-8 → h c H+ + q8h2 c Ubiquinol-8 + iasp c Iminoaspartate in the cytosol. asp L c+q8 c→h c+iasp c+q8h2 c, encoded by NP_214762 or NP_216111 or NP_217835 or NP_216068.
- pyam5p c Pyridoxamine 5'-phosphate + h2o c H2O H2O + o2 c O2 O2 → h2o2 c Hydrogen peroxide + pydx5p c Pyridoxal 5'-phosphate + nh4 c Ammonium in the cytosol. h2o c+o2 c+pyam5p c→h2o2 c+nh4 c+pydx5p c (EC 1.4.3.5), encoded by NP_217123.
- trnaval c TRNA(Val) + val L c L-Valine + atp c ATP C10H12N5O13P3 → amp c AMP C10H12N5O7P + valtrna c L-Valyl-tRNA(Val) + ppi c Diphosphate in the cytosol. atp c+trnaval c+val L c→amp c+ppi c+valtrna c (EC 6.1.1.9), encoded by NP_216964.
- alltn c Allantoin + h2o c H2O H2O → h c H+ + alltt c Allantoate in the cytosol. alltn c+h2o c→alltt c+h c (EC 3.5.2.5), encoded by NP_215897.
- met L m L-Methionine + atp m ATP C10H12N5O13P3 + trnamet m TRNA(Met) → mettrna m L-Methionyl-tRNA (Met) + amp m AMP C10H12N5O7P + ppi m Diphosphate in the mitochondria. atp m+met L m+trnamet m→amp m+mettrna m+ppi m (EC 6.1.1.10), encoded by NP_215523.
- amp c AMP C10H12N5O7P + gtp c GTP C10H12N5O14P3 ⇌ adp c ADP C10H12N5O10P2 + gdp c GDP C10H12N5O11P2 in the cytosol. amp c+gtp c⇌adp c+gdp c (EC 2.7.4.4, 2.7.4.10), encoded by NP_215247.
- hom L c L-Homoserine + atp c ATP C10H12N5O13P3 → adp c ADP C10H12N5O10P2 + h c H+ + phom c O-Phospho-L-homoserine in the cytosol. atp c+hom L c→adp c+h c+phom c (EC 2.7.1.39), encoded by NP_215812.
- phom c O-Phospho-L-homoserine + h2o c H2O H2O → pi c Phosphate + thr L c L-Threonine in the cytosol. h2o c+phom c→pi c+thr L c (EC 4.2.3.1), encoded by NP_215811.
- thr L c L-Threonine → acald c Acetaldehyde + gly c Glycine in the cytosol. thr L c→acald c+gly c (EC 4.1.2.5, 4.1.2.48), encoded by YP_177787 or NP_214584.
- thr L c L-Threonine → 2obut c 2-Oxobutanoate + nh4 c Ammonium in the cytosol. thr L c→2obut c+nh4 c (EC 4.3.1.19), encoded by NP_216075 or NP_214583.
- thr L c L-Threonine + atp c ATP C10H12N5O13P3 + trnathr c TRNA(Thr) → amp c AMP C10H12N5O7P + ppi c Diphosphate + thrtrna c L-Threonyl-tRNA(Thr) in the cytosol. atp c+thr L c+trnathr c→amp c+ppi c+thrtrna c (EC 6.1.1.3), encoded by NP_217130.
- atp n ATP C10H12N5O13P3 + dump n DUMP C9H11N2O8P ⇌ dudp n DUDP C9H11N2O11P2 + adp n ADP C10H12N5O10P2 in the nucleus. atp n+dump n⇌adp n+dudp n (EC 2.7.4.4, 2.7.4.9, 2.7.4.13), encoded by NP_215247.
- dextrin c Dextrin C12H20O10 + 2 h2o c H2O H2O → 2 glc D c D-Glucose in the cytosol. 2.0h2o c+dextrin c→2.0glc D c, encoded by NP_216987 or NP_214640.
- h2o c H2O H2O + 5mta c 5-Methylthioadenosine → ade c Adenine + 5mtr c 5-Methylthio-D-ribose in the cytosol. 5mta c+h2o c→5mtr c+ade c (EC 3.2.2.16, 3.2.2.9), encoded by NP_214605.
- gthrd p Reduced glutathione + h2o p H2O H2O → cgly p Cys Gly C5H10N2O3S + glu L p L-Glutamate in the periplasm. gthrd p+h2o p→cgly p+glu L p (EC 3.4.19.13), encoded by NP_216910 or NP_215287.
- 2 h2o c H2O H2O + aprop c Alpha Aminopropiononitrile C3H7N2 → ala L c L-Alanine + nh4 c Ammonium in the cytosol. 2.0h2o c+aprop c→ala L c+nh4 c (EC 3.5.5.1), encoded by NP_214994.
- hkntd c 2-hydroxy-6-ketononatrienedioate + h2o c H2O H2O → h c H+ + op4en c 2-Oxopent-4-enoate + fum c Fumarate in the cytosol. h2o c+hkntd c→fum c+h c+op4en c (EC 3.7.1.14), encoded by NP_218086.
- 3hhcoa c (S)-3-Hydroxyhexanoyl-CoA ⇌ hx2coa c Trans-Hex-2-enoyl-CoA + h2o c H2O H2O in the cytosol. 3hhcoa c⇌h2o c+hx2coa c (EC 4.2.1.17, 4.2.1.74), encoded by NP_215420 or NP_215586 or NP_215658 or NP_215657 or NP_215486 or NP_215375 or NP_218033 or NP_217347 or NP_214736 or NP_217555 or NP_218291 or NP_217195.
- murein5p5p5p p Three linked disacharide pentapeptide murein units (uncrosslinked, middle of chain) → 2 ala D p D-Alanine + murein5px4px4p p Three disacharide linked murein units (pentapeptide crosslinked tetrapeptide (A2pm->D-ala) tetrapeptide corsslinked tetrapeptide (A2pm->D-ala)) (middle of chain) in the periplasm. murein5p5p5p p→2.0ala D p+murein5px4px4p p, encoded by NP_216679.
- cdpdodec11eg c CDP-1,2-dioctadec-11-enoylglycerol + h2o c H2O H2O → pa181 c 1,2-dioctadec-11-enoyl-sn-glycerol 3-phosphate + 2 h c H+ + cmp c CMP C9H12N3O8P in the cytosol. cdpdodec11eg c+h2o c→cmp c+2.0h c+pa181 c (EC 3.6.1.26), encoded by NP_216805.
- h2o m H2O H2O + ncam m Nicotinamide ⇌ nac m Nicotinate + nh4 m Ammonium in the mitochondria. h2o m+ncam m⇌nac m+nh4 m (EC 3.5.1.19), encoded by NP_216559.
- dnad m Deamino-NAD+ + nh4 m Ammonium + atp m ATP C10H12N5O13P3 → h m H+ + amp m AMP C10H12N5O7P + nad m Nicotinamide adenine dinucleotide + ppi m Diphosphate in the mitochondria. atp m+dnad m+nh4 m→amp m+h m+nad m+ppi m (EC 6.3.5.1, 6.3.1.5), encoded by NP_216954.
- cgly c Cys Gly C5H10N2O3S + h2o c H2O H2O → gly c Glycine + cys L c L-Cysteine in the cytosol. cgly c+h2o c→cys L c+gly c (EC 3.4.13.18, 3.4.11.2, 3.4.11.1, 3.4.11.23), encoded by NP_216729 or NP_215980 or NP_217541.
- murein5p5p p Two linked disacharide pentapeptide murein units (uncrosslinked, middle of chain) → ala D p D-Alanine + murein5px4p p Two disacharide linked murein units, pentapeptide crosslinked tetrapeptide (A2pm->D-ala) (middle of chain) in the periplasm. murein5p5p p→ala D p+murein5px4p p, encoded by NP_216679.
- 6hmhptpp c 6-hydroxymethyl-dihydropterin pyrophosphate + 4abz c 4-Aminobenzoate → dhpt c Dihydropteroate + ppi c Diphosphate in the cytosol. 4abz c+6hmhptpp c→dhpt c+ppi c (EC 2.5.1.15), encoded by NP_215723 or YP_177997.
- 3ohdcoa x 3-Oxohexadecanoyl-CoA + coa x Coenzyme A → accoa x Acetyl-CoA + tdcoa x Tetradecanoyl-CoA (n-C14:0CoA) in the peroxisome/glyoxysome. 3ohdcoa x+coa x→accoa x+tdcoa x (EC 2.3.1.9, 2.3.1.155, 2.3.1.16), encoded by NP_218073 or NP_218063 or NP_215374 or NP_215839 or NP_214757 or NP_215590.
- coa x Coenzyme A + atp x ATP C10H12N5O13P3 + ac x Acetate → ppi x Diphosphate + accoa x Acetyl-CoA + amp x AMP C10H12N5O7P in the peroxisome/glyoxysome. ac x+atp x+coa x→accoa x+amp x+ppi x (EC 6.2.1.1), encoded by NP_218184.
- sucr_c_Sucrose C12H22O11 + h2o c H2O H2O → fru c D-Fructose + glc D c D-Glucose in the cytosol. h2o c+sucr c→fru c+glc D c (EC 3.2.1.26, 3.2.1.20, 2.4.1.4, 2.4.1.9, 3.2.1.10, 3.2.1.48, 2.4.1.10), encoded by NP_216987 or NP_214640.
- fpram c 2-(Formamido)-N1-(5-phospho-D-ribosyl)acetamidine + atp c ATP C10H12N5O13P3 → pi c Phosphate + adp c ADP C10H12N5O10P2 + 2 h c H+ + air c 5-amino-1-(5-phospho-D-ribosyl)imidazole in the cytosol. atp c+fpram c→adp c+air c+2.0h c+pi c (EC 6.3.3.1), encoded by NP_215324.
- air c 5-amino-1-(5-phospho-D-ribosyl)imidazole + h2o c H2O H2O → pi c Phosphate + 4ahmmp c 4-Amino-5-hydroxymethyl-2-methylpyrimidine + gcald c Glycolaldehyde + 0.5 o2 c O2 O2 in the cytosol. air c+h2o c→4ahmmp c+gcald c+0.5o2 c+pi c, encoded by NP_214937.
- 4ahmmp c 4-Amino-5-hydroxymethyl-2-methylpyrimidine + atp c ATP C10H12N5O13P3 → adp c ADP C10H12N5O10P2 + h c H+ + 4ampm c 4-Amino-2-methyl-5-phosphomethylpyrimidine in the cytosol. 4ahmmp c+atp c→4ampm c+adp c+h c (EC 2.7.1.49), encoded by NP_214936.
- co2 c CO2 CO2 + air c 5-amino-1-(5-phospho-D-ribosyl)imidazole + atp c ATP C10H12N5O13P3 + h2o c H2O H2O → pi c Phosphate + adp c ADP C10H12N5O10P2 + 2 h c H+ + 5aizc c 5-amino-1-(5-phospho-D-ribosyl)imidazole-4-carboxylate in the cytosol. air c+atp c+co2 c+h2o c→5aizc c+adp c+2.0h c+pi c, no gene assigned.
- 5aizc c 5-amino-1-(5-phospho-D-ribosyl)imidazole-4-carboxylate ⇌ 5caiz c 5-phosphoribosyl-5-carboxyaminoimidazole in the cytosol. 5aizc c⇌5caiz c (EC 5.4.99.18), encoded by NP_217792.
- 5aizc c 5-amino-1-(5-phospho-D-ribosyl)imidazole-4-carboxylate + asp L c L-Aspartate + atp c ATP C10H12N5O13P3 → pi c Phosphate + adp c ADP C10H12N5O10P2 + h c H+ + 25aics c (S)-2-[5-Amino-1-(5-phospho-D-ribosyl)imidazole-4-carboxamido]succinate in the cytosol. 5aizc c+asp L c+atp c→25aics c+adp c+h c+pi c (EC 6.3.2.6), encoded by NP_215294.
- amp c AMP C10H12N5O7P + atp c ATP C10H12N5O13P3 ⇌ 2 adp c ADP C10H12N5O10P2 in the cytosol. amp c+atp c⇌2.0adp c (EC 2.7.4.3), encoded by NP_215247.
- 3c2hmp c 3-Carboxy-2-hydroxy-4-methylpentanoate ⇌ 2ippm c 2-Isopropylmaleate + h2o c H2O H2O in the cytosol. 3c2hmp c⇌2ippm c+h2o c (EC 4.2.1.33), no gene assigned.
- atp c ATP C10H12N5O13P3 + gtp c GTP C10H12N5O14P3 → amp c AMP C10H12N5O7P + gdptp c Guanosine 3'-diphosphate 5'-triphosphate + h c H+ in the cytosol. atp c+gtp c→amp c+gdptp c+h c (EC 2.7.6.5), encoded by NP_217099.
- h2o c H2O H2O + cdpdodecg c CDP-1,2-dioctadecanoylglycerol → 2 h c H+ + cmp c CMP C9H12N3O8P + pa180 c 1,2-dioctadecanoyl-sn-glycerol 3-phosphate in the cytosol. cdpdodecg c+h2o c→cmp c+2.0h c+pa180 c (EC 3.6.1.26), encoded by NP_216805.
- coa x Coenzyme A + 3ohodcoa x 3-Oxooctadecanoyl-CoA → pmtcoa x Palmitoyl-CoA (n-C16:0CoA) + accoa x Acetyl-CoA in the peroxisome/glyoxysome. 3ohodcoa x+coa x→accoa x+pmtcoa x, encoded by NP_218073 or NP_218063 or NP_215374 or NP_215839 or NP_214757 or NP_215590.
- ump n UMP C9H11N2O9P + atp n ATP C10H12N5O13P3 ⇌ udp n UDP C9H11N2O12P2 + adp n ADP C10H12N5O10P2 in the nucleus. atp n+ump n⇌adp n+udp n (EC 2.7.4.22, 2.7.4.14, 2.7.4.4), encoded by NP_215247.
- frmd c Formamide + h2o c H2O H2O → for c Formate + nh4 c Ammonium in the cytosol. h2o c+frmd c→for c+nh4 c (EC 3.5.1.49), encoded by NP_217527 or NP_217892 or NP_215779.
- coa x Coenzyme A + 3oddcoa x 3-Oxododecanoyl-CoA → accoa x Acetyl-CoA + dcacoa x Decanoyl-CoA (n-C10:0CoA) in the peroxisome/glyoxysome. 3oddcoa x+coa x→accoa x+dcacoa x (EC 2.3.1.9), encoded by NP_218073 or NP_218063 or NP_215374 or NP_215839 or NP_214757 or NP_215590.
- glcn__D_c_D Gluconate C6H11O7 + atp c ATP C10H12N5O13P3 → adp c ADP C10H12N5O10P2 + h c H+ + 6pgc c 6-Phospho-D-gluconate in the cytosol. atp c+glcn D c→6pgc c+adp c+h c (EC 2.7.1.12), encoded by NP_218213 or NP_215243.
- cdpdhdec9eg c CDP-1,2-dihexadec-9-enoylglycerol + h2o c H2O H2O → 2 h c H+ + cmp c CMP C9H12N3O8P + pa161 c 1,2-dihexadec-9-enoyl-sn-glycerol 3-phosphate in the cytosol. cdpdhdec9eg c+h2o c→cmp c+2.0h c+pa161 c (EC 3.6.1.26), encoded by NP_216805.
- trnaphe c TRNA(Phe) + phe L c L-Phenylalanine + atp c ATP C10H12N5O13P3 → amp c AMP C10H12N5O7P + phetrna c L-Phenylalanyl-tRNA(Phe) + ppi c Diphosphate in the cytosol. atp c+phe L c+trnaphe c→amp c+phetrna c+ppi c (EC 6.1.1.20), no gene assigned.
- h2o x H2O H2O + cyst L x L-Cystathionine → hcys L x L-Homocysteine + nh4 x Ammonium + pyr x Pyruvate in the peroxisome/glyoxysome. cyst L x+h2o x→hcys L x+nh4 x+pyr x (EC 4.4.1.8), encoded by NP_215595 or NP_217857.
- gdp c GDP C10H12N5O11P2 + atp c ATP C10H12N5O13P3 → amp c AMP C10H12N5O7P + ppgpp c Guanosine 3',5'-bis(diphosphate) + h c H+ in the cytosol. atp c+gdp c→amp c+h c+ppgpp c (EC 2.7.6.5), encoded by NP_217099.
- ppgpp c Guanosine 3',5'-bis(diphosphate) + h2o c H2O H2O → gdp c GDP C10H12N5O11P2 + ppi c Diphosphate in the cytosol. h2o c+ppgpp c→gdp c+ppi c (EC 3.1.7.2), encoded by NP_217099.
- atp m ATP C10H12N5O13P3 + trnatyr m TRNA(Tyr) + tyr L m L-Tyrosine → tyrtrna m L-Tyrosyl-tRNA(Tyr) + amp m AMP C10H12N5O7P + ppi m Diphosphate in the mitochondria. atp m+trnatyr m+tyr L m→amp m+ppi m+tyrtrna m (EC 6.1.1.1), encoded by NP_216205.
- ser L c L-Serine → pyr c Pyruvate + nh4 c Ammonium in the cytosol. ser L c→nh4 c+pyr c (EC 4.3.1.15, 4.3.1.19, 4.3.1.17), encoded by NP_214583.
- 14glun c 1 4 alpha D Glucosyl n C6H12O6 → glycogen c Glycogen C6H10O5 in the cytosol. 14glun c→glycogen c, encoded by NP_215842.
- 2dda7p c 2-Dehydro-3-deoxy-D-arabino-heptonate 7-phosphate → pi c Phosphate + 3dhq c 3-Dehydroquinate in the cytosol. 2dda7p c→3dhq c+pi c (EC 4.2.3.4), encoded by NP_217054.
- skm c Shikimate + atp c ATP C10H12N5O13P3 → adp c ADP C10H12N5O10P2 + h c H+ + skm5p c Shikimate 5-phosphate in the cytosol. atp c+skm c→adp c+h c+skm5p c (EC 2.7.1.71), encoded by NP_217055.
- 23dhmb m (R)-2,3-Dihydroxy-3-methylbutanoate → 3mob m 3-Methyl-2-oxobutanoate + h2o m H2O H2O in the mitochondria. 23dhmb m→3mob m+h2o m (EC 4.2.1.9), encoded by NP_214703.
- ru5p L c L-Ribulose 5-phosphate ⇌ xu5p D c D-Xylulose 5-phosphate in the cytosol. ru5p L c⇌xu5p D c (EC 5.1.3.4), encoded by NP_215241.
- ru5p D c D-Ribulose 5-phosphate ⇌ xu5p D c D-Xylulose 5-phosphate in the cytosol. ru5p D c⇌xu5p D c (EC 5.1.3.1), encoded by NP_215924.
- 3hddcoa c (S)-3-Hydroxydodecanoyl-CoA ⇌ trans dd2coa c Trans Dodec 2 enoyl CoA C33H52N7O17P3S + h2o c H2O H2O in the cytosol. 3hddcoa c⇌h2o c+trans dd2coa c (EC 4.2.1.17, 4.2.1.74), encoded by NP_215420 or NP_215586 or NP_215658 or NP_215657 or NP_215486 or NP_218033 or NP_217347 or NP_214736 or NP_217555 or NP_218291 or NP_217195.
- acybut c Gamma Amino gamma cyanobutanoate C5H8N2O2 + 2 h2o c H2O H2O → glu L c L-Glutamate + nh4 c Ammonium in the cytosol. 2.0h2o c+acybut c→glu L c+nh4 c (EC 3.5.5.1), encoded by NP_214994.
- asp L c L-Aspartate + 2kmb c 2-keto-4-methylthiobutyrate → met L c L-Methionine + oaa c Oxaloacetate in the cytosol. asp L c+2kmb c→met L c+oaa c, encoded by NP_218082 or NP_214851 or NP_215373 or NP_215694.
- leu L m L-Leucine + trnaleu m TRNA(Leu) + atp m ATP C10H12N5O13P3 → amp m AMP C10H12N5O7P + ppi m Diphosphate + leutrna m L-Leucyl-tRNA(Leu) in the mitochondria. atp m+leu L m+trnaleu m→amp m+leutrna m+ppi m (EC 6.1.1.4), encoded by NP_214555.
- uama c UDP-N-acetylmuramoyl-L-alanine + glu D c D-Glutamate + atp c ATP C10H12N5O13P3 → pi c Phosphate + adp c ADP C10H12N5O10P2 + h c H+ + uamag c UDP-N-acetylmuramoyl-L-alanyl-D-glutamate in the cytosol. atp c+glu D c+uama c→adp c+h c+pi c+uamag c (EC 6.3.2.9), encoded by NP_216671.
- 26dap M c Meso-2,6-Diaminoheptanedioate + atp c ATP C10H12N5O13P3 + uamag c UDP-N-acetylmuramoyl-L-alanyl-D-glutamate → pi c Phosphate + adp c ADP C10H12N5O10P2 + h c H+ + ugmd c UDP-N-acetylmuramoyl-L-alanyl-D-gamma-glutamyl-meso-2,6-diaminopimelate in the cytosol. 26dap M c+atp c+uamag c→adp c+h c+pi c+ugmd c (EC 6.3.2.13), encoded by NP_216674.
- udcpp c Undecaprenyl phosphate + udpLa4fn c Uridine 5''-diphospho-{beta}-4-deoxy-4-formamido-L-arabinose → uLa4fn c Undecaprenyl phosphate-4-amino-4-formyl-L-arabinose + udp c UDP C9H11N2O12P2 in the cytosol. udcpp c+udpLa4fn c→uLa4fn c+udp c, encoded by NP_216016.
- malthp c Maltoheptaose + h2o c H2O H2O → malthx c Maltohexaose + glc D c D-Glucose in the cytosol. h2o c+malthp c→glc D c+malthx c (EC 3.2.1.20), encoded by NP_216987 or NP_214640.
- malthx c Maltohexaose + h2o c H2O H2O → maltpt c Maltopentaose + glc D c D-Glucose in the cytosol. h2o c+malthx c→glc D c+maltpt c (EC 3.2.1.20), encoded by NP_216987 or NP_214640.
- maltpt c Maltopentaose + malt c Maltose C12H22O11 → malthx c Maltohexaose + glc D c D-Glucose in the cytosol. malt c+maltpt c→glc D c+malthx c (EC 2.4.1.25), encoded by NP_216297.
- malthx c Maltohexaose + malt c Maltose C12H22O11 → glc D c D-Glucose + malthp c Maltoheptaose in the cytosol. malt c+malthx c→glc D c+malthp c (EC 2.4.1.25), encoded by NP_216297.
- maltpt c Maltopentaose + h2o c H2O H2O → maltttr c Maltotetraose + glc D c D-Glucose in the cytosol. h2o c+maltpt c→glc D c+maltttr c (EC 3.2.1.74, 3.2.1.20), encoded by NP_216987 or NP_214640.
- maltttr c Maltotetraose + h2o c H2O H2O → malttr c Maltotriose C18H32O16 + glc D c D-Glucose in the cytosol. h2o c+maltttr c→glc D c+malttr c, encoded by NP_216987 or NP_214640.
- malttr c Maltotriose C18H32O16 + malt c Maltose C12H22O11 → maltttr c Maltotetraose + glc D c D-Glucose in the cytosol. malt c+malttr c→glc D c+maltttr c (EC 2.4.1.25), encoded by NP_216297.
- maltttr c Maltotetraose + malt c Maltose C12H22O11 → maltpt c Maltopentaose + glc D c D-Glucose in the cytosol. malt c+maltttr c→glc D c+maltpt c (EC 2.4.1.25), encoded by NP_216297.
- malttr c Maltotriose C18H32O16 + h2o c H2O H2O → glc D c D-Glucose + malt c Maltose C12H22O11 in the cytosol. h2o c+malttr c→glc D c+malt c (EC 3.2.1.20), encoded by NP_216987 or NP_214640.
- h2o c H2O H2O + malt c Maltose C12H22O11 → 2 glc D c D-Glucose in the cytosol. h2o c+malt c→2.0glc D c (EC 3.2.1.20), encoded by NP_216987 or NP_214640.
- prpp c 5-Phospho-alpha-D-ribose 1-diphosphate + atp c ATP C10H12N5O13P3 → ppi c Diphosphate + prbatp c 1-(5-Phosphoribosyl)-ATP in the cytosol. atp c+prpp c→ppi c+prbatp c (EC 2.4.2.17), encoded by NP_216637.
- r5p c Alpha-D-Ribose 5-phosphate ⇌ ru5p D c D-Ribulose 5-phosphate in the cytosol. r5p c⇌ru5p D c (EC 5.3.1.6), encoded by YP_177884.
- ru5p D c D-Ribulose 5-phosphate → for c Formate + h c H+ + db4p c 3,4-dihydroxy-2-butanone 4-phosphate in the cytosol. ru5p D c→db4p c+for c+h c (EC 4.1.99.12), encoded by YP_177851 or NP_215931.
- db4p c 3,4-dihydroxy-2-butanone 4-phosphate + 4r5au c 4-(1-D-Ribitylamino)-5-aminouracil → pi c Phosphate + dmlz c 6,7-Dimethyl-8-(1-D-ribityl)lumazine + 2 h2o c H2O H2O in the cytosol. 4r5au c+db4p c→dmlz c+2.0h2o c+pi c (EC 2.5.1.78, 2.5.1.9), encoded by NP_215928 or NP_215932.
- 2 dmlz c 6,7-Dimethyl-8-(1-D-ribityl)lumazine → ribflv c Riboflavin C17H20N4O6 + 4r5au c 4-(1-D-Ribitylamino)-5-aminouracil in the cytosol. 2.0dmlz c→4r5au c+ribflv c (EC 2.5.1.9), encoded by NP_215928.
- ribflv c Riboflavin C17H20N4O6 + atp c ATP C10H12N5O13P3 → adp c ADP C10H12N5O10P2 + h c H+ + fmn c FMN C17H19N4O9P in the cytosol. atp c+ribflv c→adp c+fmn c+h c (EC 2.7.1.26), encoded by NP_217302.
- udcpp c Undecaprenyl phosphate + ugmda c UDP-N-acetylmuramoyl-L-alanyl-D-glutamyl-meso-2,6-diaminopimeloyl-D-alanyl-D-alanine → uagmda c Undecaprenyl-diphospho-N-acetylmuramoyl-L-alanyl-D-glutamyl-meso-2,6-diaminopimeloyl-D-alanyl-D-alanine + ump c UMP C9H11N2O9P in the cytosol. udcpp c+ugmda c→uagmda c+ump c (EC 2.7.8.13), encoded by NP_216672.
- idp c IDP C10H11N4O11P2 + atp c ATP C10H12N5O13P3 ⇌ adp c ADP C10H12N5O10P2 + itp c ITP C10H11N4O14P3 in the cytosol. atp c+idp c⇌adp c+itp c (EC 2.7.4.6), encoded by NP_216961.
- amp c AMP C10H12N5O7P + itp c ITP C10H11N4O14P3 ⇌ adp c ADP C10H12N5O10P2 + idp c IDP C10H11N4O11P2 in the cytosol. amp c+itp c⇌adp c+idp c, encoded by NP_215247.
- ncam c Nicotinamide + h2o c H2O H2O → nac c Nicotinate + nh4 c Ammonium in the cytosol. h2o c+ncam c→nac c+nh4 c (EC 3.5.1.19), encoded by NP_216559.
- atp c ATP C10H12N5O13P3 + tag6p D c D-Tagatose 6-phosphate → adp c ADP C10H12N5O10P2 + h c H+ + tagdp D c D-Tagatose 1,6-biphosphate in the cytosol. atp c+tag6p D c→adp c+h c+tagdp D c (EC 2.7.1.11, 2.7.1.144, 2.7.1.56), encoded by NP_217526.
- xylu D c D-Xylulose + atp c ATP C10H12N5O13P3 → adp c ADP C10H12N5O10P2 + h c H+ + xu5p D c D-Xylulose 5-phosphate in the cytosol. atp c+xylu D c→adp c+h c+xu5p D c (EC 2.7.1.17), encoded by NP_218213 or NP_215243.
- 4 ppbng c Porphobilinogen + h2o c H2O H2O → hmbil c Hydroxymethylbilane + 4 nh4 c Ammonium in the cytosol. h2o c+4.0ppbng c→hmbil c+4.0nh4 c (EC 4.3.1.8, 2.5.1.61), encoded by NP_215024.